filtered-Reactions.tbl (DriesClose/Validation-PaRMMoSaHN): L-isoleucine biosynthesis III
Organism: an organism or community that the file does not name
21 reactions and 7 genes.

reaction | equation | compartment | EC | gene rule | PMID
rxn00806_c0: L-Leucine:2-oxoglutarate aminotransferase | 2-Oxoglutarate + L-Leucine ⇌ L-Glutamate + 4MOP | cytosol | 2.6.1.42 | HFBJIN_05660 | -
rxn00903_c0: L-Valine:2-oxoglutarate aminotransferase | 2-Oxoglutarate + L-Valine ⇌ L-Glutamate + 3-Methyl-2-oxobutanoate | cytosol | 2.6.1.42 | HFBJIN_05660 | -
rxn01575_c0: L-Isoleucine:2-oxoglutarate aminotransferase | 2-Oxoglutarate + L-Isoleucine ⇌ L-Glutamate + 3MOP | cytosol | 2.6.1.42 | HFBJIN_05660 | -
rxn15466_c0: (R)-2,3-Dihydroxy-3-methylbutanoate:NADP+ oxidoreductase (isomerizing) | NADP + (2R)-2,3-dihydroxy-3-methylbutanoate ⇌ H+ + NADPH + (2S)-2-hydroxy-2-methyl-3-oxobutanoate | cytosol | 1.1.1.86, 1.1.1.89 | HFBJIN_01285 | -
rxn15491_c0: (S)-2-Acetolactate pyruvate-lyase (carboxylating) | TPP + (2S)-2-hydroxy-2-methyl-3-oxobutanoate ⇌ Pyruvate + 2-Hydroxyethyl-ThPP | cytosol | 2.2.1.6, 4.1.3.18 | HFBJIN_01280 or HFBJIN_13655 or HFBJIN_14845 | -
rxn00003_c0: pyruvate:pyruvate acetaldehydetransferase (decarboxylating) | H+ + 2 Pyruvate → CO2 + ALCTT | cytosol | 2.2.1.6, 4.1.3.18 | HFBJIN_01280 or HFBJIN_13655 or HFBJIN_14845 | -
rxn02185_c0: 2-Acetolactate pyruvate-lyase (carboxylating) | ALCTT + TPP ⇌ Pyruvate + 2-Hydroxyethyl-ThPP | cytosol | 2.2.1.6, 4.1.3.18 | HFBJIN_01280 or HFBJIN_13655 or HFBJIN_14845 | -
rxn00011_c0: pyruvate:thiamin diphosphate acetaldehydetransferase (decarboxylating) | H+ + Pyruvate + TPP → CO2 + 2-Hydroxyethyl-ThPP | cytosol | 2.2.1.6, 4.1.3.18 | HFBJIN_01280 or HFBJIN_13655 or HFBJIN_14845 | -
rxn03194_c0: (S)-2-Aceto-2-hydroxybutanoate pyruvate-lyase (carboxylating) | 2-Hydroxyethyl-ThPP + 2-Oxobutyrate ⇌ TPP + 2-Aceto-2-hydroxybutanoate | cytosol | 2.2.1.6, 4.1.3.18 | HFBJIN_01280 or HFBJIN_13655 or HFBJIN_14845 | -
rxn03436_c0: (S)-2-Aceto-2-hydroxybutanoate:NADP+ oxidoreductase (isomerizing) | 2-Aceto-2-hydroxybutanoate ⇌ (R)-3-Hydroxy-3-methyl-2-oxopentanoate | cytosol | 1.1.1.86, 1.1.1.89 | HFBJIN_01285 | -
rxn03435_c0: (R)-2,3-Dihydroxy-3-methylpentanoate:NADP+ oxidoreductase (isomerizing) | NADP + 2,3-Dihydroxy-3-methylvalerate ⇌ H+ + NADPH + (R)-3-Hydroxy-3-methyl-2-oxopentanoate | cytosol | 1.1.1.86, 1.1.1.89 | HFBJIN_01285 | -
rxn08764_c0: ketol-acid reductoisomerase (2-Acetolactate) | H+ + NADPH + 2-Aceto-2-hydroxybutanoate ⇌ NADP + 2,3-Dihydroxy-3-methylvalerate | cytosol | 1.1.1.86, 1.1.1.89 | HFBJIN_01285 | -
rxn03437_c0: (R)-2,3-Dihydroxy-3-methylpentanoate hydro-lyase | 2,3-Dihydroxy-3-methylvalerate → H2O + 3MOP | cytosol | 4.2.1.9 | HFBJIN_08160 or HFBJIN_20810 | -
rxn09889_c0: dihydroxy-acid dehydratase (2,3-dihydroxy-3-methylpentanoate) | 2,3-Dihydroxy-3-methylvalerate → H2O + (R)-2-Oxo-3-methylpentanoate | cytosol | 4.2.1.9 | HFBJIN_08160 or HFBJIN_20810 | -
rxn08043_c0: pyruvate:2-oxobutanoate acetaldehydetransferase (decarboxylating) | H+ + Pyruvate + 2-Oxobutyrate → CO2 + 2-Aceto-2-hydroxybutanoate | cytosol | 2.2.1.6, 4.1.3.18 | HFBJIN_01280 or HFBJIN_13655 or HFBJIN_14845 | -
rxn15021_c0: pyruvate:pyruvate acetaldehydetransferase (decarboxylating) | H+ + 2 Pyruvate → CO2 + (2S)-2-hydroxy-2-methyl-3-oxobutanoate | cytosol | 2.2.1.6, 4.1.3.18 | HFBJIN_01280 or HFBJIN_13655 or HFBJIN_14845 | -
rxn15511_c0: (S)-2-Acetolactate methylmutase | (2S)-2-hydroxy-2-methyl-3-oxobutanoate ⇌ 2-Oxo-3-hydroxyisovalerate | cytosol | 1.1.1.86, 1.1.1.89 | HFBJIN_01285 | -
rxn03068_c0: (R)-2,3-Dihydroxy-3-methylbutanoate:NADP+ oxidoreductase (isomerizing) | NADP + 2,3-Dihydroxy-isovalerate ⇌ H+ + NADPH + 2-Oxo-3-hydroxyisovalerate | cytosol | 1.1.1.86, 1.1.1.89 | HFBJIN_01285 | -
rxn02186_c0: 2,3-Dihydroxy-3-methylbutanoate:NADP+ oxidoreductase (isomerizing) | H+ + ALCTT + NADPH → NADP + 2,3-Dihydroxy-isovalerate | cytosol | 1.1.1.86, 1.1.1.89 | HFBJIN_01285 | -
rxn00898_c0: 2,3-Dihydroxy-3-methylbutanoate hydro-lyase | 2,3-Dihydroxy-isovalerate → H2O + 3-Methyl-2-oxobutanoate | cytosol | 4.2.1.9 | HFBJIN_08160 or HFBJIN_20810 | -
rxn15467_c0: (R)-2,3-Dihydroxy-3-methylbutanoate hydro-lyase | (2R)-2,3-dihydroxy-3-methylbutanoate → H2O + 3-Methyl-2-oxobutanoate | cytosol | 4.2.1.9 | HFBJIN_08160 or HFBJIN_20810 | -